A KEGG organism pathway
Organism: Spiroplasma mirum GNAT3597 (Prokaryotes > Bacteria > Mycoplasmatota > Spiroplasma)
Genes are placed on KEGG's reference pathway by orthology. The organism may not use every step.

[Genes]
* uvrA (SATRI_v1c10770): excinuclease ABC subunit A [K03701]
* uvrB (SATRI_v1c10900): excinuclease ABC subunit B [K03702]
* uvrC (SATRI_v1c07420): excinuclease ABC subunit C [K03703]
* pcrA (SATRI_v1c03510): ATP-dependent DNA helicase [K03657; EC 5.6.2.4]
* polA (SATRI_v1c12480): DNA polymerase I [K02335; EC 2.7.7.7]
* ligA (SATRI_v1c11430): NAD-dependent DNA ligase [K01972; EC 6.5.1.2]

Name of this pathway: Nucleotide excision repair - Spiroplasma mirum GNAT3597
KEGG pathway satr03420
Class: Genetic Information Processing > Replication and repair
